AGORA2 Lactobacillus johnsonii FI9785: Reactions with no subsystem
Organism: Lactobacillus johnsonii FI9785
1 reaction.

1. bio1
   0.0030965 10-Formyltetrahydrofolate + 0.0030965 2-Demethylmenaquinone 8 + 0.0030965 5-Methyltetrahydrofolate + 0.0030965 acyl carrier protein + 0.025011 Peptidoglycan polymer (n subunits) + 0.0030965 Adenosylcobalamin + 0.42793 L-alanine + 0.0030965 S-Adenosyl-L-methionine + 0.2467 L-arginine + 0.20083 L-asparagine + 0.20083 L-aspartate + 40.1102 ATP + 0.0030965 calcium(2+) + 0.0030965 Chloride + 0.010648 cardiolipin (tetraoctadecanoyl, n-C18:0) + 0.010648 cardiolipin (14-methyl-hexadecanoyl, anteiso-C17) + 0.010648 cardiolipin (15-methyl-hexadecanoyl, iso-C17) + 0.0030965 Coenzyme A + 0.0030965 Co2+ + 0.084104 CTP + 0.0030965 Cu2+ + 0.076147 L-cysteine + 0.021022 dATP + 0.011024 dCTP + 0.011024 dGTP + DNA replication + 0.021022 dTTP + 0.0030965 Flavin adenine dinucleotide oxidized + 0.0030965 Fe2+ + 0.0030965 Fe3+ + 0.21909 L-glutamine + 0.21909 L-glutamate + 0.50987 Glycine + 0.001806 glycerol teichoic acid (n=45), linked, unsubstituted + 0.001806 glycerol teichoic acid (n=45), linked, D-ala substituted + 0.001806 glycerol teichoic acid (n=45), linked, glucose substituted + 0.0030965 Reduced glutathione + 0.13541 GTP + 35.5403 Water + 0.079264 L-histidine + 0.2418 L-isoleucine + 0.0030965 potassium + 0.37539 L-leucine + 0.28544 L-lysine + 0.1278 L-methionine + 0.0030965 magnesium + 0.0030965 Mn2+ + 0.0030965 Menaquinone 8 + 0.0030965 Nicotinamide adenine dinucleotide + 0.0030965 Nicotinamide adenine dinucleotide phosphate + 0.010648 phosphatidylethanolamine (dioctadecanoyl, n-C18:0) + 0.010648 Phosphatidylethanolamine (14-methyl-hexadecanoyl, anteiso-C17) + 0.010648 Phosphatidylethanolamine (15-methyl-hexadecanoyl, iso-C17) + 0.010648 Phosphatidylglycerol (dioctadecanoyl, n-C18:0) + 0.010648 Phosphatidylglycerol (14-methyl-hexadecanoyl, anteiso-C17) + 0.010648 Phosphatidylglycerol (15-methyl-hexadecanoyl, iso-C17) + 0.15452 L-phenylalanine + 0.0030965 Protoheme + 0.18435 L-proline + Protein biosynthesis + 0.0030965 Putrescine + 0.0030965 Pyridoxal 5-phosphate + 0.0030965 Ubiquinone-8 + 0.0030965 Riboflavin + RNA transcription + 0.17946 L-serine + 0.0030965 Siroheme + 0.0030965 sulfate + 0.0030965 Spermidine + 0.001885 minor teichoic acid (acetylgalactosamine glucose phosphate, n=30) + 0.0030965 5,6,7,8-Tetrahydrofolate + 0.0030965 Thiamine diphosphate + 0.21107 L-threonine + 0.047202 L-tryptophan + 0.12068 L-tyrosine + 0.025011 Undecaprenyl diphosphate + 0.090832 UTP + 0.35223 L-valine + 0.0030965 Zinc -> 0.025011 Peptidoglycan polymer (n-1 subunits) + 40 ADP + 0.0030965 apoprotein + Produced biomass + 0.0030965 Cobinamide + 0.0030965 5,6-Dimethylbenzimidazole + 40 proton + 39.9969 hydrogenphosphate + 0.48461 Diphosphate  (cytoplasm)